Amino sugar and nucleotide sugar metabolism in Campylobacter coli
Subsystem of 195.3313 (emmamglass/PATHGENN), a genome-scale metabolic model of Campylobacter coli. It holds 19 reactions and 17 genes.
The model file names no subsystems; reactions are grouped by the subsystem or pathway that their identifiers have in BiGG, VMH, KEGG or MetaCyc, so a group may be only a fragment of its pathway.
Identifiers like ndv:NDEV_0533 are KEGG genes, often of other species, which seem to stand in for this genome's matching genes.

1. Glucosamine-Phosphate N-Acetyltransferase (rxn33205_c), EC 2.3.1.4
   Acetyl-CoA + D-Glucosamine phosphate -> CoA + N-Acetyl-D-glucosamine 6-phosphate + H+  (cytosol)
   Genes: ndv:NDEV_0533

2. Ctp:N-Glycoloylneuraminate Cytidylyltransferase (rxn02943_c), EC 2.7.7.43
   NeuNGc + CTP -> CMP-NeuNGc + PPi + H+  (cytosol)
   Genes: vbs:EGM51_08870

3. acetyl-CoA:UDP-4-amino-4,6-dideoxy-N-acetyl-beta-L-altrosamine 4-N-acetyltransferase (rxn16683_c), EC 2.3.1.-, 2.3.1.202
   UDP-2-acetamido-4-amino-2,4,6-trideoxy-beta-L-altrose + Acetyl-CoA -> UDP-2,4-bis(acetamido)-2,4,6-trideoxy-beta-L-altropyranose + CoA + H+  (cytosol)
   Genes: cjj:CJJ81176_1330

4. UDP-2,4-bis(acetamido)-2,4,6-trideoxy-beta-L-altropyranose hydrolase (rxn16675_c), EC 3.6.1.57
   UDP-2,4-bis(acetamido)-2,4,6-trideoxy-beta-L-altropyranose + H2O <-> 2,4-Bis(acetamido)-2,4,6-trideoxy-beta-L-altropyranose + UDP  (cytosol)
   Genes: cjl:PJ17_06950

5. phosphoenolpyruvate:2,4-bis(acetylamino)-2,4,6-trideoxy-beta-L-altropyranose transferase (phosphate-hydrolysing, 2,7-acetylamino-transfering, 2-carboxy-2-oxoethyl-forming) (rxn16682_c), EC 2.5.1.97
   H2O + Phosphoenolpyruvate + 2,4-Bis(acetamido)-2,4,6-trideoxy-beta-L-altropyranose -> 5,7-Bis(acetylamino)-3,5,7,9-tetradeoxy-L-glycero-alpha-L-manno-2-nonulopyranosonic acid + Phosphate  (cytosol)
   Genes: ccoo:ATE51_00930

6. CTP:pseudaminate cytidylyltransferase (rxn16684_c), EC 2.7.7.81
   CTP + 5,7-Bis(acetylamino)-3,5,7,9-tetradeoxy-L-glycero-alpha-L-manno-2-nonulopyranosonic acid -> CMP-5,7-diacetamido-3,5,7,9-tetradeoxy-L-glycero-alpha-L-manno-non-2-ulopyranosonate + PPi + H+  (cytosol)
   Genes: ccoo:ATE51_00942

7. phosphoenolpyruvate:N-acetyl-D-mannosamine C-(1-carboxyvinyl)transferase (phosphate-hydrolysing, 2-carboxy-2-oxoethyl-forming) (rxn15255_c), EC 2.5.1.56
   N-Acetyl-D-mannosamine + H2O + Phosphoenolpyruvate -> Phosphate + 5-acetamido-3,5-dideoxy-D-glycero-beta-D-galacto-non-2-ulopyranosonate  (cytosol)
   Genes: vsa:VSAL_I3011

8. CTP:N-acetylneuraminate cytidylyltransferase (rxn15146_c), EC 2.7.7.43
   5-acetamido-3,5-dideoxy-D-glycero-beta-D-galacto-non-2-ulopyranosonate + CTP -> CMP-N-acetylneuraminate + PPi + H+  (cytosol)
   Genes: vbs:EGM51_08870

9. Phosphoenolpyruvate:N-Acetyl-D-Mannosamine-6-Phosphate C-(1-Carboxyvinyl)Transferase (Phosphate-Hydrolysing, 2-Carboxy-2-Oxoethyl-Forming) (rxn03064_c), EC 2.5.1.56, 2.5.1.57
   N-Acetylmannosamine 6-phosphate + H2O + Phosphoenolpyruvate -> N-Acetylneuraminate 9-phosphate + Phosphate  (cytosol)
   Genes: vsa:VSAL_I3011

10. UDP-N-acetylmuramate:NADP+ oxidoreductase (rxn02285_c), EC 1.1.1.158, 1.3.1.98
   NADP + UDP-MurNAc <-> UDP-N-acetylglucosamine enolpyruvate + NADPH + H+  (cytosol)
   Genes: ccc:G157_08255

11. UDP-N-acetylmuramate:NADP+ oxidoreductase (rxn02284_c), EC 1.1.1.158, 1.3.1.98
   UDP-MurNAc + NAD <-> NADH + H+ + UDP-N-acetylglucosamine enolpyruvate  (cytosol)
   Genes: ccc:G157_08255

12. Phosphoglucosamine Mutase (rxn32450_c), EC 5.4.2.10
   D-Glucosamine phosphate <-> D-Glucosamine1-phosphate  (cytosol)
   Genes: ccof:VC76_01895

13. Glucosamine-1-Phosphate N-Acetyltransferase (rxn30020_c), EC 2.3.1.157
   D-Glucosamine1-phosphate + Acetyl-CoA -> CoA + H+ + N-Acetyl-D-glucosamine1-phosphate  (cytosol)
   Genes: ccq:N149_0761

14. Udp-N-Acetylglucosamine Diphosphorylase (rxn30068_c), EC 2.7.7.23
   N-Acetyl-D-glucosamine1-phosphate + UTP <-> PPi + UDP-N-acetylglucosamine  (cytosol)
   Genes: ccq:N149_0761

15. Udp-N-Acetylglucosamine Hydro-Lyase (Inverting; Udp-2-Acetamido-2,6-Dideoxy-Beta-L-Arabino-Hexos-4-Ulose-Forming) (rxn16543_c), EC 4.2.1.115
   UDP-N-acetylglucosamine -> UDP-2-acetamido-2,6-dideoxy-beta-L-arabino-4-hexulose + H2O  (cytosol)
   Genes: gah:GAH_01467 or cjz:M635_02160

16. Udp-4-Amino-4,6-Dideoxy-N-Acetyl-Beta-L-Altrosamine:2-Oxoglutarate Aminotransferase (rxn16666_c), EC 2.6.1.92
   UDP-2-acetamido-4-amino-2,4,6-trideoxy-beta-L-altrose + 2-Oxoglutarate <-> L-Glutamate + UDP-2-acetamido-2,6-dideoxy-beta-L-arabino-4-hexulose  (cytosol)
   Genes: psyt:DSAG12_01861 or cjq:UC78_1246

17. rxn07474 (rxn07474_c), EC 2.6.1.87, 2.6.1.92
   UDP-L-Ara4O + L-Glutamate <-> UDP-L-Ara4N + 2-Oxoglutarate  (cytosol)
   Genes: hpak:JT17_03390

18. UDP-N-acetyl-D-glucosamine 2-epimerase (rxn00297_c), EC 5.1.3.14
   UDP-N-acetylglucosamine <-> UDP-N-acetyl-D-mannosamine  (cytosol)
   Genes: gka:GK3126

19. Phosphoenolpyruvate:Udp-N-Acetyl-D-Glucosamine 1-Carboxyvinyl-Transferase (rxn00461_c), EC 2.5.1.7
   UDP-N-acetylglucosamine + Phosphoenolpyruvate -> UDP-N-acetylglucosamine enolpyruvate + Phosphate  (cytosol)
   Genes: ccc:G157_04355

Genes: ndv:NDEV_0533, ccoo:ATE51_00942, gah:GAH_01467, cjz:M635_02160, vbs:EGM51_08870, cjj:CJJ81176_1330, psyt:DSAG12_01861, cjq:UC78_1246, hpak:JT17_03390, vsa:VSAL_I3011, cjl:PJ17_06950, ccq:N149_0761, gka:GK3126, ccc:G157_08255, ccof:VC76_01895, ccc:G157_04355, ccoo:ATE51_00930